One subsystem of Path2Models BMID000000141487, a genome-scale metabolic model of Beutenbergia cavernae (strain ATCC BAA-8 / DSM 12333 / NBRC 16432): 5 reactions and 6 genes.
The model assigns no subsystems; reactions are grouped by the KEGG pathway of their KEGG reaction, so a group may be only a fragment of its pathway. Arrows are two-way because the pipeline did not curate directions.

- CoA + acetoacetyl-CoA(4-) ⇌ 2 acetyl-CoA(4-) in the intracellular. Acetyl-CoA:acetyl-CoA C-acetyltransferase (EC 2.3.1.16, 2.3.1.9), encoded by Bcav_3585 or Bcav_3845. KEGG R00238.
- 2 H(+) + 2-oxoadipate(2-) + Enzyme N6-(lipoyl)lysine ⇌ CO(2) + [Dihydrolipoyllysine-residue succinyltransferase] S-glutaryldihydrolipoyllysine in the intracellular. 2-Oxoadipate:lipoamde 2-oxidoreductase(decarboxylating and acceptor-succinylating) (EC 1.2.4.2), encoded by Bcav_1274. KEGG R01940.
- dihydrolipoylprotein + glutaryl-CoA(5-) ⇌ CoA + [Dihydrolipoyllysine-residue succinyltransferase] S-glutaryldihydrolipoyllysine in the intracellular. Glutaryl-CoA:dihydrolipoamide S-succinyltransferase (EC 2.3.1.61), encoded by Bcav_1862. KEGG R02571.
- H(+) + NADH(2-) + crotonoyl-CoA(4-) ⇌ butanoyl-CoA + NAD(+) in the intracellular. Butanoyl-CoA:(acceptor) 2,3-oxidoreductase (EC 1.3.1.44, 1.3.8.1, 1.3.99.2), encoded by Bcav_3568. KEGG R01171.
- H(+) + NADH(2-) + acetoacetyl-CoA(4-) ⇌ (S)-3-hydroxybutanoyl-CoA(4-) + NAD(+) in the intracellular. (S)-3-Hydroxybutanoyl-CoA:NAD+ oxidoreductase (EC 1.1.1.157, 1.1.1.211, 1.1.1.35), encoded by Bcav_1545. KEGG R01975.

Subsystem: Lysine degradation